# Valine, leucine and isoleucine biosynthesis - Streptomyces sp. RLB1-33
KEGG pathway strl00290
Organism: Streptomyces sp. RLB1-33 (Prokaryotes > Bacteria > Actinomycetota > Streptomyces)
Projected from a reference pathway through KEGG orthologs, so not all of it need apply to this organism.
Class: Metabolism > Amino acid metabolism

Valine/isoleucine biosynthesis, pyruvate => valine / 2-oxobutanoate => isoleucine (module M00019, complete in this genome):
1. Pyruvate => (S)-2-Acetolactate. (S)-2-Acetolactate + CO2 <=> 2 Pyruvate (R00226, EC 2.2.1.6). Catalysed by acetolactate synthase I/II/III large subunit: HEP84_20505, HEP84_23270, HEP84_35080; acetolactate synthase I/III small subunit: ilvN (HEP84_35085).
2. (S)-2-Acetolactate <=> 3-Hydroxy-3-methyl-2-oxobutanoic acid (R05071, EC 1.1.1.86). Catalysed by ketol-acid reductoisomerase: ilvC (HEP84_35090).
3. 3-Hydroxy-3-methyl-2-oxobutanoic acid <=> (R)-2,3-Dihydroxy-3-methylbutanoate. (R)-2,3-Dihydroxy-3-methylbutanoate + NADP+ <=> 3-Hydroxy-3-methyl-2-oxobutanoic acid + NADPH + H+ (R04440, EC 1.1.1.86). Catalysed by ketol-acid reductoisomerase: ilvC.
  Alternative to steps 2-3: (S)-2-Acetolactate => (R)-2,3-Dihydroxy-3-methylbutanoate. (R)-2,3-Dihydroxy-3-methylbutanoate + NADP+ <=> (S)-2-Acetolactate + NADPH + H+ (R04439, EC 1.1.1.86). Catalysed by ketol-acid reductoisomerase: ilvC.
4. (R)-2,3-Dihydroxy-3-methylbutanoate => 3-Methyl-2-oxobutanoic acid. (R)-2,3-Dihydroxy-3-methylbutanoate <=> 3-Methyl-2-oxobutanoic acid + H2O (R04441, EC 4.2.1.9). Catalysed by dihydroxy-acid dehydratase: ilvD (HEP84_29185).
5. 3-Methyl-2-oxobutanoic acid => L-Valine. L-Valine + 2-Oxoglutarate <=> 3-Methyl-2-oxobutanoic acid + L-Glutamate (R01214, EC 2.6.1.42). Catalysed by branched-chain amino acid aminotransferase: HEP84_12725, HEP84_35170, HEP84_44435.
6. New starting compound: 2-Oxobutanoate => (S)-2-Aceto-2-hydroxybutanoate. Pyruvate + 2-Oxobutanoate <=> (S)-2-Aceto-2-hydroxybutanoate + CO2 (R08648, EC 2.2.1.6). Catalysed by acetolactate synthase I/II/III large subunit: HEP84_20505, HEP84_23270, HEP84_35080; acetolactate synthase I/III small subunit: ilvN.
7. (S)-2-Aceto-2-hydroxybutanoate <=> (R)-3-Hydroxy-3-methyl-2-oxopentanoate (R05069, EC 1.1.1.86). Catalysed by ketol-acid reductoisomerase: ilvC.
8. (R)-3-Hydroxy-3-methyl-2-oxopentanoate <=> (R)-2,3-Dihydroxy-3-methylpentanoate. (R)-2,3-Dihydroxy-3-methylpentanoate + NADP+ <=> (R)-3-Hydroxy-3-methyl-2-oxopentanoate + NADPH + H+ (R05068, EC 1.1.1.86). Catalysed by ketol-acid reductoisomerase: ilvC.
9. (R)-2,3-Dihydroxy-3-methylpentanoate => (S)-3-Methyl-2-oxopentanoic acid. (R)-2,3-Dihydroxy-3-methylpentanoate <=> (S)-3-Methyl-2-oxopentanoic acid + H2O (R05070, EC 4.2.1.9). Catalysed by dihydroxy-acid dehydratase: ilvD.
10. (S)-3-Methyl-2-oxopentanoic acid => L-Isoleucine. L-Isoleucine + 2-Oxoglutarate <=> (S)-3-Methyl-2-oxopentanoic acid + L-Glutamate (R02199, EC 2.6.1.42). Catalysed by branched-chain amino acid aminotransferase: HEP84_12725, HEP84_35170, HEP84_44435.

Leucine biosynthesis, 2-oxoisovalerate => 2-oxoisocaproate (module M00432, complete in this genome):
1. 3-Methyl-2-oxobutanoic acid + Acetyl-CoA => alpha-Isopropylmalate. alpha-Isopropylmalate + CoA <=> Acetyl-CoA + 3-Methyl-2-oxobutanoic acid + H2O (R01213, EC 2.3.3.13). Catalysed by 2-isopropylmalate synthase: leuA (HEP84_19050), cimA (HEP84_35215).
2. alpha-Isopropylmalate <=> (2R,3S)-3-Isopropylmalate. alpha-Isopropylmalate <=> 2-Isopropylmaleate + H2O (R03968, EC 4.2.1.33). Catalysed by 3-isopropylmalate/(R)-2-methylmalate dehydratase large subunit: leuC (HEP84_35415); 3-isopropylmalate/(R)-2-methylmalate dehydratase small subunit: leuD (HEP84_35420). Then: (2R,3S)-3-Isopropylmalate <=> 2-Isopropylmaleate + H2O (R04001, EC 4.2.1.33). Catalysed by 3-isopropylmalate/(R)-2-methylmalate dehydratase large subunit: leuC; 3-isopropylmalate/(R)-2-methylmalate dehydratase small subunit: leuD.
3. (2R,3S)-3-Isopropylmalate => 4-Methyl-2-oxopentanoate. (2R,3S)-3-Isopropylmalate + NAD+ <=> (2S)-2-Isopropyl-3-oxosuccinate + NADH + H+ (R04426, EC 1.1.1.85). Catalysed by 3-isopropylmalate dehydrogenase: HEP84_35165, HEP84_44335. Then: 4-Methyl-2-oxopentanoate + CO2 <=> (2S)-2-Isopropyl-3-oxosuccinate (R01652). Non-enzymatic.

Isoleucine biosynthesis, pyruvate => 2-oxobutanoate (module M00535, partly present):
1. Pyruvate => (R)-2-Methylmalate. Reaction R07399. No gene is listed for this step.
2. (R)-2-Methylmalate => 2-Methylmaleate. (R)-2-Methylmalate <=> 2-Methylmaleate + H2O (R03896, EC 4.2.1.35). Catalysed by 3-isopropylmalate/(R)-2-methylmalate dehydratase large subunit: leuC; 3-isopropylmalate/(R)-2-methylmalate dehydratase small subunit: leuD.
3. 2-Methylmaleate => D-erythro-3-Methylmalate. 2-Methylmaleate + H2O <=> D-erythro-3-Methylmalate (R03898, EC 4.2.1.35). Catalysed by 3-isopropylmalate/(R)-2-methylmalate dehydratase large subunit: leuC; 3-isopropylmalate/(R)-2-methylmalate dehydratase small subunit: leuD.
4. D-erythro-3-Methylmalate => 2-Oxobutanoate. 2-Oxobutanoate + CO2 + NADH + H+ <=> D-erythro-3-Methylmalate + NAD+ (R00994, EC 1.1.1.85). Catalysed by 3-isopropylmalate dehydrogenase: HEP84_35165, HEP84_44335.

Further reactions:
  L-Threonine => 2-Oxobutanoate. L-Threonine <=> 2-Oxobutanoate + Ammonia (R00996, EC 4.3.1.19). Catalysed by threonine dehydratase: HEP84_00775, ilvA (HEP84_32190).
  3-Methyl-2-oxobutanoic acid <=> L-Valine. L-Valine + Pyruvate <=> 3-Methyl-2-oxobutanoic acid + L-Alanine (R01215, EC 2.6.1.66). Catalysed by alanine-synthesizing transaminase: HEP84_32400, HEP84_39770.
  L-Leucine <=> 4-Methyl-2-oxopentanoate. L-Leucine + 2-Oxoglutarate <=> 4-Methyl-2-oxopentanoate + L-Glutamate (R01090, EC 2.6.1.42). Catalysed by branched-chain amino acid aminotransferase: HEP84_12725, HEP84_35170, HEP84_44435.

Modules complete in this genome:
  Valine/isoleucine biosynthesis, pyruvate => valine / 2-oxobutanoate => isoleucine (M00019)
  Isoleucine biosynthesis, threonine => 2-oxobutanoate => isoleucine (M00570)
  Leucine biosynthesis, 2-oxoisovalerate => 2-oxoisocaproate (M00432)
